One subsystem of S83_minglc_871_04-11-2021 (andreas-wagner-uzh/community-assembly-2022), a genome-scale metabolic model of an organism or community that the file does not name: 775 reactions (part 1 of 3).
The model file names no subsystems; reactions are grouped by the subsystem or pathway that their identifiers have in BiGG, VMH, KEGG or MetaCyc, so a group may be only a fragment of its pathway.

1. ijo1366_T_ECOLI_1392_14GLUCANtexi
   14glucan [extracellular space] → 14glucan [periplasm]

2. ijo1366_T_ECOLI_1393_14GLUCANabcpp
   14glucan [periplasm] + H2O [cytosol] + ATP [cytosol] → 14glucan [cytosol] + ADP [cytosol] + Phosphate [cytosol] + H+ [cytosol]

3. ijo1366_T_ECOLI_2034_SULFACtex
   sulfac [extracellular space] ⇌ sulfac [periplasm]

4. ijo1366_T_ECOLI_1633_SULFACabcpp
   H2O [cytosol] + ATP [cytosol] + sulfac [periplasm] → ADP [cytosol] + Phosphate [cytosol] + H+ [cytosol] + Sulfoacetate [cytosol]

5. ECOLI_1464_ACOLIPAtex_nottransport
   acolipa [periplasm] → acolipa [extracellular space]

6. ijo1366_T_ECOLI_1935_MALDtex
   D-Malate [extracellular space] ⇌ D-Malate [periplasm]

7. ijo1366_T_ECOLI_1367_MALDt2_2pp
   2 H+ [periplasm] + D-Malate [periplasm] → 2 H+ [cytosol] + mal-D [cytosol]

8. ijo1366_T_ECOLI_1818_GLYCAtex
   Glycerate [extracellular space] ⇌ Glycerate [periplasm]

9. ijo1366_T_ECOLI_1819_GLYCAt2rpp
   H+ [periplasm] + Glycerate [periplasm] ⇌ H+ [cytosol] + glyc-R [cytosol]

10. ijo1366_T_ECOLI_1544_CTBTabcpp
   H2O [cytosol] + ATP [cytosol] + 4-(Trimethylammonio)but-2-enoate [periplasm] → ADP [cytosol] + Phosphate [cytosol] + H+ [cytosol] + 4-(Trimethylammonio)but-2-enoate [cytosol]

11. ijo1366_T_ECOLI_1677_CTBTt2rpp
   H+ [periplasm] + 4-(Trimethylammonio)but-2-enoate [periplasm] ⇌ H+ [cytosol] + 4-(Trimethylammonio)but-2-enoate [cytosol]

12. ijo1366_T_ECOLI_1603_PA181abcpp
   H2O [cytosol] + ATP [cytosol] + 1,2-dioctadec-11-enoyl-sn-glycerol 3-phosphate [cytosol] → ADP [cytosol] + Phosphate [cytosol] + H+ [cytosol] + pa181 [periplasm]

13. ijo1366_T_ECOLI_1693_DAMPtex
   dAMP [extracellular space] ⇌ dAMP [periplasm]

14. ijo1366_T_ECOLI_1997_ORNtex
   2,5-Diaminopentanoate [extracellular space] ⇌ 2,5-Diaminopentanoate [periplasm]

15. ijo1366_T_ECOLI_1596_ORNabcpp
   H2O [cytosol] + ATP [cytosol] + 2,5-Diaminopentanoate [periplasm] → ADP [cytosol] + Phosphate [cytosol] + H+ [cytosol] + orn [cytosol]

16. ijo1366_T_ECOLI_1996_PTRCORNt7pp
   ptrc [periplasm] + orn [cytosol] ⇌ Putrescine [cytosol] + 2,5-Diaminopentanoate [periplasm]

17. ijo1366_T_ECOLI_1510_ARGORNt7pp
   arg-L [periplasm] + orn [cytosol] ⇌ L-Arginine [cytosol] + 2,5-Diaminopentanoate [periplasm]

18. ijo1366_T_ECOLI_1507_ARGt3pp
   L-Arginine [cytosol] + H+ [periplasm] → arg-L [periplasm] + H+ [cytosol]

19. ijo1366_T_ECOLI_1508_ARGtex
   arg-L [extracellular space] ⇌ arg-L [periplasm]

20. ijo1366_T_ECOLI_1509_ARGabcpp
   H2O [cytosol] + ATP [cytosol] + arg-L [periplasm] → ADP [cytosol] + Phosphate [cytosol] + L-Arginine [cytosol] + H+ [cytosol]

21. ijo1366_T_ECOLI_1476_ARGAGMt7pp
   arg-L [periplasm] + agm [cytosol] ⇌ L-Arginine [cytosol] + agm [periplasm]

22. ijo1366_T_ECOLI_1477_AGMtex
   agm [extracellular space] ⇌ agm [periplasm]

23. ijo1366_T_ECOLI_1763_FUMtex
   Fumarate [extracellular space] ⇌ Fumarate [periplasm]

24. ijo1366_T_ECOLI_1764_FUMt2_2pp
   2 H+ [periplasm] + Fumarate [periplasm] → 2 H+ [cytosol] + fum [cytosol]

25. T_ECOLI_1766_SUCFUMtpp
   Succinate [cytosol] + Fumarate [periplasm] ⇌ succ [periplasm] + fum [cytosol]

26. ijo1366_T_ECOLI_2032_SUCCtex
   Succinate [extracellular space] ⇌ succ [periplasm]

27. ijo1366_T_ECOLI_1373_SUCCt2_2pp
   succ [periplasm] + 2 H+ [periplasm] → Succinate [cytosol] + 2 H+ [cytosol]

28. ijo1366_T_ECOLI_2031_TARTRt7pp
   Succinate [cytosol] + tartr-L [periplasm] ⇌ succ [periplasm] + tartr-L [cytosol]

29. ijo1366_T_ECOLI_1377_SUCCt2_3pp
   succ [periplasm] + 3 H+ [periplasm] → Succinate [cytosol] + 3 H+ [cytosol]

30. ijo1366_T_ECOLI_1879_SUCCt3pp
   Succinate [cytosol] + H+ [periplasm] → succ [periplasm] + H+ [cytosol]

31. ijo1366_T_ECOLI_1658_CITt7pp
   Succinate [cytosol] + cit [periplasm] → succ [periplasm] + Citrate [cytosol]

32. Citrate transport out via proton antiport (periplasm)
   H+ [periplasm] + Citrate [cytosol] → H+ [cytosol] + cit [periplasm]

33. ijo1366_T_ECOLI_1657_CITtex
   cit [extracellular space] ⇌ cit [periplasm]

34. ijo1366_T_ECOLI_1765_FUMt2_3pp
   3 H+ [periplasm] + Fumarate [periplasm] → 3 H+ [cytosol] + fum [cytosol]

35. ijo1366_T_ECOLI_1940_MALTPTtexi
   maltpt [extracellular space] → maltpt [periplasm]

36. ijo1366_T_ECOLI_1584_MALTPTabcpp
   H2O [cytosol] + ATP [cytosol] + maltpt [periplasm] → ADP [cytosol] + Phosphate [cytosol] + H+ [cytosol] + Maltopentaose [cytosol]

37. ijo1366_T_ECOLI_1410_2AGPE181tipp
   2agpe181 [periplasm] → 2-Acyl-sn-glycero-3-phosphoethanolamine (n-C18:1) [cytosol]

38. ijo1366_T_ECOLI_1426_2AGPA160tipp
   2hdecg3p [periplasm] → 2-hexadecanoyl-sn-glycerol 3-phosphate [cytosol]

39. ijo1366_T_ECOLI_2022_SBTtex
   Sorbitol [extracellular space] ⇌ Sorbitol [periplasm]

40. ijo1366_T_ECOLI_2001_SBTptspp
   Phosphoenolpyruvate [cytosol] + Sorbitol [periplasm] → Pyruvate [cytosol] + sbt6p [cytosol]

41. ijo1366_T_ECOLI_1874_PYRt2rpp
   pyr [periplasm] + H+ [periplasm] ⇌ Pyruvate [cytosol] + H+ [cytosol]

42. ijo1366_T_ECOLI_2009_PPALtpp
   Propanal [cytosol] ⇌ Propanal [periplasm]

43. ijo1366_T_ECOLI_2010_PPALtex
   ppal [extracellular space] ⇌ Propanal [periplasm]

44. ijo1366_T_ECOLI_2014_PROGLYtex
   progly [extracellular space] ⇌ progly [periplasm]

45. ijo1366_T_ECOLI_1628_PROGLYabcpp
   H2O [cytosol] + ATP [cytosol] + progly [periplasm] → ADP [cytosol] + Phosphate [cytosol] + H+ [cytosol] + L-Prolinylglycine [cytosol]

46. ijo1366_T_ECOLI_1737_FE3DCITtonex
   H+ [periplasm] + fe3dcit [extracellular space] → H+ [cytosol] + fe3dcit [periplasm]

47. ijo1366_T_ECOLI_1553_FE3DCITabcpp
   H2O [cytosol] + ATP [cytosol] + fe3dcit [periplasm] → ADP [cytosol] + Phosphate [cytosol] + H+ [cytosol] + 2 Citrate [cytosol] + fe3 [cytosol]

48. ijo1366_T_ECOLI_2064_UREAtex
   urea [extracellular space] ⇌ urea [periplasm]

49. ijo1366_T_ECOLI_2065_UREAtpp
   urea [periplasm] ⇌ urea [cytosol]

50. ijo1366_T_ECOLI_1998_OROTtex
   orot [extracellular space] ⇌ orot [periplasm]

51. ijo1366_T_ECOLI_1372_OROTt2_2pp
   2 H+ [periplasm] + orot [periplasm] → 2 H+ [cytosol] + orot [cytosol]

52. ijo1366_T_ECOLI_1460_ACMUMtex
   acmum [extracellular space] → acmum [periplasm]

53. ijo1366_T_ECOLI_1461_ACMUMptspp
   Phosphoenolpyruvate [cytosol] + acmum [periplasm] → Pyruvate [cytosol] + N-acetylmuramate 6-phosphate [cytosol]

54. ijo1366_T_ECOLI_1929_LCTStex
   lcts [extracellular space] ⇌ LACT [periplasm]

55. ijo1366_T_ECOLI_1853_LCTStpp
   H+ [periplasm] + LACT [periplasm] ⇌ H+ [cytosol] + LACT [cytosol]

56. ijo1366_T_ECOLI_1852_LCTSt3ipp
   H+ [periplasm] + LACT [cytosol] → H+ [cytosol] + LACT [periplasm]

57. ijo1366_T_ECOLI_1903_H2St1pp
   H2S [cytosol] → h2s [periplasm]

58. ijo1366_T_ECOLI_1904_H2Stex
   h2s [extracellular space] ⇌ h2s [periplasm]

59. ijo1366_T_ECOLI_1957_MMETtex
   mmet [extracellular space] ⇌ mmet [periplasm]

60. ijo1366_T_ECOLI_1860_MMETt2pp
   H+ [periplasm] + mmet [periplasm] → H+ [cytosol] + mmet [cytosol]

61. ijo1366_T_ECOLI_1947_MANGLYCtex
   manglyc [extracellular space] ⇌ manglyc [periplasm]

62. ijo1366_T_ECOLI_1948_MANGLYCptspp
   Phosphoenolpyruvate [cytosol] + manglyc [periplasm] → Pyruvate [cytosol] + 2(alpha-D-Mannosyl-6-phosphate)-D-glycerate [cytosol]

63. ijo1366_T_ECOLI_1761_FUCtex
   fuc-L [extracellular space] ⇌ fuc-L [periplasm]

64. ijo1366_T_ECOLI_1762_FUCtpp
   H+ [periplasm] + fuc-L [periplasm] ⇌ H+ [cytosol] + fuc-L [cytosol]

65. ijo1366_T_ECOLI_1800_GLCNtex
   glcn [extracellular space] ⇌ glcn [periplasm]

66. ijo1366_T_ECOLI_1801_GLCNt2rpp
   H+ [periplasm] + glcn [periplasm] ⇌ H+ [cytosol] + glcn [cytosol]

67. ijo1366_T_ECOLI_2033_SUCRtex
   sucr [extracellular space] ⇌ sucr [periplasm]

68. ijo1366_T_ECOLI_2002_SUCptspp
   Phosphoenolpyruvate [cytosol] + sucr [periplasm] → Pyruvate [cytosol] + suc6p [cytosol]

69. ijo1366_T_ECOLI_1543_CRNabcpp
   H2O [cytosol] + ATP [cytosol] + crn [periplasm] → ADP [cytosol] + Phosphate [cytosol] + H+ [cytosol] + crn [cytosol]

70. ijo1366_T_ECOLI_1674_CRNt2rpp
   H+ [periplasm] + crn [periplasm] ⇌ H+ [cytosol] + crn [cytosol]

71. ijo1366_T_ECOLI_2007_PNTOtex
   pnto-R [extracellular space] ⇌ pnto-R [periplasm]

72. ijo1366_T_ECOLI_1969_PNTOt4pp
   pnto-R [periplasm] + na1 [periplasm] → pnto-R [cytosol] + na1 [cytosol]

73. ijo1366_T_ECOLI_1864_NAt3pp
   H+ [periplasm] + na1 [cytosol] → H+ [cytosol] + na1 [periplasm]

74. ijo1366_T_ECOLI_1813_GLYt4pp
   gly [periplasm] + na1 [periplasm] → Glycine [cytosol] + na1 [cytosol]

75. ijo1366_GLYt2pp_copy2
   gly [periplasm] + H+ [periplasm] ⇌ Glycine [cytosol] + H+ [cytosol]

76. ijo1366_T_ECOLI_1369_NAt3_2pp
   2 H+ [periplasm] + na1 [cytosol] → 2 H+ [cytosol] + na1 [periplasm]

77. ijo1366_T_ECOLI_1810_GLUt4pp
   glu-L [periplasm] + na1 [periplasm] → L-Glutamate [cytosol] + na1 [cytosol]

78. ijo1366_T_ECOLI_1809_GLUt2rpp
   glu-L [periplasm] + H+ [periplasm] ⇌ L-Glutamate [cytosol] + H+ [cytosol]

79. ijo1366_T_ECOLI_1440_GLUABUTt7pp
   glu-L [periplasm] + 4abut [cytosol] ⇌ L-Glutamate [cytosol] + 4abut [periplasm]

80. ijo1366_T_ECOLI_1442_ABUTt2pp
   H+ [periplasm] + 4abut [periplasm] → H+ [cytosol] + 4abut [cytosol]

81. ijo1366_T_ECOLI_1441_ABUTtex
   4abut [extracellular space] ⇌ 4abut [periplasm]

82. ijo1366_T_ECOLI_1375_NAt3_1p5pp
   3 H+ [periplasm] + 2 na1 [cytosol] → 3 H+ [cytosol] + 2 na1 [periplasm]

83. ijo1366_T_ECOLI_1972_SERt4pp
   ser-L [periplasm] + na1 [periplasm] → L-Serine [cytosol] + na1 [cytosol]

84. ijo1366_T_ECOLI_1877_SERt2rpp
   ser-L [periplasm] + H+ [periplasm] ⇌ L-Serine [cytosol] + H+ [cytosol]

85. ijo1366_T_ECOLI_1647_CAt6pp
   Ca2+ [cytosol] + na1 [periplasm] ⇌ ca2 [periplasm] + na1 [cytosol]

86. ijo1366_T_ECOLI_1648_CA2tex
   ca2 [extracellular space] ⇌ ca2 [periplasm]

87. ijo1366_T_ECOLI_1448_ACt4pp
   ac [periplasm] + na1 [periplasm] → Acetate [cytosol] + na1 [cytosol]

88. ijo1366_T_ECOLI_1447_ACt2rpp
   ac [periplasm] + H+ [periplasm] ⇌ Acetate [cytosol] + H+ [cytosol]

89. ijo1366_T_ECOLI_1827_GLYCLTt4pp
   glyclt [periplasm] + na1 [periplasm] → glyclt [cytosol] + na1 [cytosol]

90. ijo1366_T_ECOLI_1826_GLYCLTt2rpp
   H+ [periplasm] + glyclt [periplasm] ⇌ H+ [cytosol] + glyclt [cytosol]

91. ijo1366_T_ECOLI_1971_PROt4pp
   pro-L [periplasm] + na1 [periplasm] → L-Proline [cytosol] + na1 [cytosol]

92. ijo1366_T_ECOLI_1871_PROt2rpp
   H+ [periplasm] + pro-L [periplasm] ⇌ H+ [cytosol] + L-Proline [cytosol]

93. ijo1366_T_ECOLI_1970_PPAt4pp
   ppa [periplasm] + na1 [periplasm] → ppa [cytosol] + na1 [cytosol]

94. ijo1366_T_ECOLI_1973_THRt4pp
   thr-L [periplasm] + na1 [periplasm] → L-Threonine [cytosol] + na1 [cytosol]

95. ijo1366_T_ECOLI_1880_THRt2pp
   H+ [periplasm] + L-Threonine [cytosol] → H+ [cytosol] + thr-L [periplasm]

96. ijo1366_T_ECOLI_1636_THRabcpp
   H2O [cytosol] + ATP [cytosol] + thr-L [periplasm] → ADP [cytosol] + Phosphate [cytosol] + H+ [cytosol] + L-Threonine [cytosol]

97. ijo1366_T_ECOLI_1881_THRt2rpp
   H+ [periplasm] + thr-L [periplasm] ⇌ H+ [cytosol] + L-Threonine [cytosol]

98. ijo1366_T_ECOLI_2039_THRtex
   thr-L [extracellular space] ⇌ thr-L [periplasm]

99. ijo1366_T_ECOLI_1918_INOSTt4pp
   inost [periplasm] + na1 [periplasm] → inost [cytosol] + na1 [cytosol]

100. ijo1366_T_ECOLI_1487_ALAt4pp
   L-Alanine [periplasm] + na1 [periplasm] → L-Alanine [cytosol] + na1 [cytosol]

101. ijo1366_ALAt2pp_copy2
   L-Alanine [periplasm] + H+ [periplasm] ⇌ L-Alanine [cytosol] + H+ [cytosol]

102. ijo1366_T_ECOLI_1806_GLCUR1Ptex
   glcur1p [extracellular space] ⇌ glcur1p [periplasm]

103. ijo1366_T_ECOLI_1785_GALTtex
   galt [extracellular space] ⇌ galt [periplasm]

104. ijo1366_T_ECOLI_1786_GALTptspp
   Phosphoenolpyruvate [cytosol] + galt [periplasm] → Pyruvate [cytosol] + galt1p [cytosol]

105. ijo1366_T_ECOLI_1772_G3PStex
   g3ps [extracellular space] ⇌ g3ps [periplasm]

106. ijo1366_T_ECOLI_1563_G3PSabcpp
   H2O [cytosol] + ATP [cytosol] + g3ps [periplasm] → ADP [cytosol] + Phosphate [cytosol] + H+ [cytosol] + g3ps [cytosol]

107. T_ECOLI_254_DM_4HBA
   4hba [cytosol] → 4hba [extracellular space]

108. ijo1366_T_ECOLI_1615_PG161abcpp
   H2O [cytosol] + ATP [cytosol] + Phosphatidylglycerol (dihexadec-9-enoyl, n-C16:1) [cytosol] → ADP [cytosol] + Phosphate [cytosol] + H+ [cytosol] + pg161 [periplasm]

109. ijo1366_T_ECOLI_1457_ACGAM1Ptex
   acgam1p [extracellular space] ⇌ acgam1p [periplasm]

110. ijo1366_T_ECOLI_2074_Zn2tex
   zn2 [extracellular space] ⇌ Zn2+ [periplasm]

111. ijo1366_T_ECOLI_1642_ZNabcpp
   H2O [cytosol] + ATP [cytosol] + Zn2+ [periplasm] → ADP [cytosol] + Phosphate [cytosol] + Zn2+ [cytosol] + H+ [cytosol]

112. ijo1366_T_ECOLI_1896_ZN2t3pp
   Zn2+ [cytosol] + H+ [periplasm] → Zn2+ [periplasm] + H+ [cytosol]

113. ijo1366_T_ECOLI_2075_ZN2tpp
   Zn2+ [periplasm] → Zn2+ [cytosol]

114. ijo1366_T_ECOLI_1641_ZN2abcpp
   H2O [cytosol] + ATP [cytosol] + Zn2+ [cytosol] → ADP [cytosol] + Phosphate [cytosol] + Zn2+ [periplasm] + H+ [cytosol]

115. ijo1366_T_ECOLI_1723_ETHAtex
   etha [extracellular space] ⇌ etha [periplasm]

116. ijo1366_T_ECOLI_1724_ETHAt2pp
   H+ [periplasm] + etha [periplasm] → H+ [cytosol] + etha [cytosol]

117. ijo1366_T_ECOLI_1598_PA140abcpp
   H2O [cytosol] + ATP [cytosol] + 1,2-ditetradecanoyl-sn-glycerol 3-phosphate [cytosol] → ADP [cytosol] + Phosphate [cytosol] + H+ [cytosol] + pa140 [periplasm]

118. ijo1366_T_ECOLI_1414_2AGPG160tipp
   2agpg160 [periplasm] → 2-Acyl-sn-glycero-3-phosphoglycerol (n-C16:0) [cytosol]

119. ijo1366_T_ECOLI_1455_ACGAtex
   acgam [extracellular space] ⇌ acgam [periplasm]

120. ijo1366_T_ECOLI_1456_ACGAptspp
   Phosphoenolpyruvate [cytosol] + acgam [periplasm] → Pyruvate [cytosol] + acgam6p [cytosol]

121. ijo1366_T_ECOLI_1725_ETHSO3tex
   ethso3 [extracellular space] ⇌ ethso3 [periplasm]

122. ijo1366_T_ECOLI_1550_ETHSO3abcpp
   H2O [cytosol] + ATP [cytosol] + ethso3 [periplasm] → ADP [cytosol] + Phosphate [cytosol] + H+ [cytosol] + Ethanesulfonate [cytosol]

123. ijo1366_T_ECOLI_1750_FORtex
   for [extracellular space] ⇌ for [periplasm]

124. ECOLI_1752_FDH4pp_nottransport
   for [periplasm] + 2 H+ [cytosol] + Q [cytosol] → CO2 [cytosol] + H+ [periplasm] + QH2 [cytosol]

125. ijo1366_ECOLI_1987_NO3R1bpp_nottransport
   Nitrate [periplasm] + QH2 [cytosol] → H2O [periplasm] + Nitrite [periplasm] + Q [cytosol]

126. ijo1366_T_ECOLI_1366_NTRIR4pp
   2 H+ [periplasm] + Nitrite [periplasm] + 3 Menaquinol [cytosol] → 2 H2O [periplasm] + 3 mql7 [cytosol] + nh4 [periplasm]

127. ijo1366_T_ECOLI_1360_HYD2pp
   2 H+ [cytosol] + H2 [cytosol] + mql7 [cytosol] → 2 H+ [periplasm] + Menaquinol [cytosol]

128. ijo1366_ECOLI_1709_DMSOR1pp_nottransport
   Menaquinol [cytosol] + DMSO [periplasm] → H2O [periplasm] + Methyl sulfide [periplasm] + mql7 [cytosol]

129. ijo1366_T_ECOLI_1707_DMStex
   dms [extracellular space] ⇌ Methyl sulfide [periplasm]

130. ijo1366_T_ECOLI_1379_NADH17pp
   NADH [cytosol] + 4 H+ [cytosol] + mql7 [cytosol] → NAD [cytosol] + 3 H+ [periplasm] + Menaquinol [cytosol]

131. ijo1366_ECOLI_1963_NO3R2bpp_nottransport
   Nitrate [periplasm] + Menaquinol [cytosol] → H2O [periplasm] + Nitrite [periplasm] + mql7 [cytosol]

132. ijo1366_T_ECOLI_1866_NO2t2rpp
   H+ [periplasm] + Nitrite [periplasm] ⇌ H+ [cytosol] + no2 [cytosol]

133. ijo1366_T_ECOLI_1984_NO3t7pp
   no2 [cytosol] + Nitrate [periplasm] → Nitrite [periplasm] + no3 [cytosol]

134. ijo1366_T_ECOLI_1371_NTRIR3pp
   2 H+ [periplasm] + Nitrite [periplasm] + 3 QH2 [cytosol] → 2 H2O [periplasm] + 3 Q [cytosol] + nh4 [periplasm]

135. ijo1366_ECOLI_1798_GLCDpp_nottransport
   H2O [periplasm] + glc-D [periplasm] + Q [cytosol] → H+ [periplasm] + glcn [periplasm] + QH2 [cytosol]

136. ijo1366_T_ECOLI_1378_CYTBO3_4pp
   0.5 O2 [cytosol] + 4 H+ [cytosol] + QH2 [cytosol] → H2O [cytosol] + 4 H+ [periplasm] + Q [cytosol]

137. ijo1366_T_ECOLI_1380_NADH16pp
   NADH [cytosol] + 4 H+ [cytosol] + Q [cytosol] → NAD [cytosol] + 3 H+ [periplasm] + QH2 [cytosol]

138. ijo1366_T_ECOLI_1365_NO3R1pp
   2 H+ [cytosol] + no3 [cytosol] + QH2 [cytosol] → H2O [cytosol] + 2 H+ [periplasm] + no2 [cytosol] + Q [cytosol]

139. ijo1366_T_ECOLI_1361_HYD1pp
   2 H+ [cytosol] + H2 [cytosol] + Q [cytosol] → 2 H+ [periplasm] + QH2 [cytosol]

140. ijo1366_T_ECOLI_1359_CYTBDpp
   0.5 O2 [cytosol] + 2 H+ [cytosol] + QH2 [cytosol] → H2O [cytosol] + 2 H+ [periplasm] + Q [cytosol]

141. Formate dehydrogenase (quinone-8) (periplasm)
   for [periplasm] + 2 H+ [cytosol] + Q [cytosol] → co2 [periplasm] + H+ [periplasm] + QH2 [cytosol]

142. ijo1366_T_ECOLI_1985_NO2tex
   no2 [extracellular space] ⇌ Nitrite [periplasm]

143. ijo1366_T_ECOLI_1364_NO3R2pp
   2 H+ [cytosol] + no3 [cytosol] + Menaquinol [cytosol] → H2O [cytosol] + 2 H+ [periplasm] + no2 [cytosol] + mql7 [cytosol]

144. ECOLI_1751_FDH5pp_nottransport
   for [periplasm] + 2 H+ [cytosol] + mql7 [cytosol] → CO2 [cytosol] + H+ [periplasm] + Menaquinol [cytosol]

145. ijo1366_T_ECOLI_1363_CYTBD2pp
   0.5 O2 [cytosol] + 2 H+ [cytosol] + Menaquinol [cytosol] → H2O [cytosol] + 2 H+ [periplasm] + mql7 [cytosol]

146. Formate Dehydrogenase (menaquinone-8) (periplasm)
   for [periplasm] + 2 H+ [cytosol] + mql7 [cytosol] → co2 [periplasm] + H+ [periplasm] + Menaquinol [cytosol]

147. ijo1366_ECOLI_1863_TMAOR1pp_nottransport
   H+ [periplasm] + tmao [periplasm] + Menaquinol [cytosol] → H2O [periplasm] + tma [periplasm] + mql7 [cytosol]

148. ijo1366_T_ECOLI_2043_TMAtex
   tma [extracellular space] ⇌ tma [periplasm]

149. ijo1366_T_ECOLI_1753_FORt2pp
   for [periplasm] + H+ [periplasm] → for [cytosol] + H+ [cytosol]

150. ijo1366_T_ECOLI_1749_FORtppi
   for [cytosol] → for [periplasm]

151. ijo1366_T_ECOLI_1823_GLYC3Ptex
   glyc3p [extracellular space] ⇌ glyc3p [periplasm]

152. ijo1366_T_ECOLI_1569_GLYC3Pabcpp
   H2O [cytosol] + ATP [cytosol] + glyc3p [periplasm] → ADP [cytosol] + Phosphate [cytosol] + H+ [cytosol] + Glycerol-3-phosphate [cytosol]

153. ijo1366_T_ECOLI_1824_GLYC3Pt6pp
   Phosphate [cytosol] + glyc3p [periplasm] → Phosphate [periplasm] + Glycerol-3-phosphate [cytosol]

154. ijo1366_T_ECOLI_1976_NH4tex
   nh4 [extracellular space] ⇌ nh4 [periplasm]

155. ijo1366_T_ECOLI_1730_FALDtex
   fald [extracellular space] ⇌ fald [periplasm]

156. ijo1366_T_ECOLI_1731_FALDtpp
   fald [periplasm] ⇌ Formaldehyde [cytosol]

157. ijo1366_T_ECOLI_2016_PSERtex
   pser-L [extracellular space] ⇌ pser-L [periplasm]

158. ijo1366_T_ECOLI_1936_MALtex
   mal-L [extracellular space] ⇌ mal-L [periplasm]

159. ijo1366_T_ECOLI_1376_MALt2_3pp
   3 H+ [periplasm] + mal-L [periplasm] → 3 H+ [cytosol] + L-Malate [cytosol]

160. L-malate transport out via proton antiport (periplasm)
   H+ [periplasm] + L-Malate [cytosol] → H+ [cytosol] + mal-L [periplasm]

161. ijo1366_T_ECOLI_1368_MALt2_2pp
   2 H+ [periplasm] + mal-L [periplasm] → 2 H+ [cytosol] + L-Malate [cytosol]

162. ijo1366_T_ECOLI_1650_CBL1tonex
   H+ [periplasm] + cbl1 [extracellular space] → H+ [cytosol] + cbl1 [periplasm]

163. ijo1366_T_ECOLI_1525_CBL1abcpp
   H2O [cytosol] + ATP [cytosol] + cbl1 [periplasm] → ADP [cytosol] + Phosphate [cytosol] + H+ [cytosol] + cbl1 [cytosol]

164. ijo1366_T_ECOLI_1687_CYStex
   cys-L [extracellular space] ⇌ cys-L [periplasm]

165. ijo1366_T_ECOLI_1549_CYSabcpp
   H2O [cytosol] + ATP [cytosol] + cys-L [periplasm] → ADP [cytosol] + Phosphate [cytosol] + H+ [cytosol] + L-Cysteine [cytosol]

166. ijo1366_T_ECOLI_1548_CYSabc2pp
   H2O [cytosol] + ATP [cytosol] + L-Cysteine [cytosol] → ADP [cytosol] + Phosphate [cytosol] + H+ [cytosol] + cys-L [periplasm]

167. ijo1366_T_ECOLI_1686_CYStpp
   L-Cysteine [cytosol] → cys-L [periplasm]

168. T_ECOLI_1739_FE3HOXUtex
   H+ [periplasm] + fe3hox-un [cytosol] → H+ [cytosol] + fe3hox-un [periplasm]

169. T_ECOLI_1740_FE3HOXUtpp
   H+ [periplasm] + fe3hox-un [periplasm] → H+ [cytosol] + fe3hox-un [extracellular space]

170. Fe(III)hydroxamate unloaded secretion (extracellular)
   H+ [periplasm] + fe3hox-un [periplasm] → H+ [cytosol] + fe3hox-un [extracellular space]

171. ijo1366_T_ECOLI_1779_GALCTtex
   galct-D [extracellular space] ⇌ galct-D [periplasm]

172. ijo1366_T_ECOLI_1780_GALCTt2rpp
   H+ [periplasm] + galct-D [periplasm] ⇌ H+ [cytosol] + galct-D [cytosol]

173. ijo1366_T_ECOLI_1685_CYSDtex
   cys-D [extracellular space] ⇌ D-Cysteine [periplasm]

174. ijo1366_T_ECOLI_1547_CYSDabcpp
   H2O [cytosol] + ATP [cytosol] + D-Cysteine [periplasm] → ADP [cytosol] + Phosphate [cytosol] + H+ [cytosol] + D-Cysteine [cytosol]

175. ijo1366_T_ECOLI_1828_GMPtex
   gmp [extracellular space] ⇌ gmp [periplasm]

176. ijo1366_T_ECOLI_1775_GALBDtex
   gal-bD [extracellular space] ⇌ gal-bD [periplasm]

177. ijo1366_T_ECOLI_1604_PE120abcpp
   H2O [cytosol] + ATP [cytosol] + Phosphatidylethanolamine (didodecanoyl, n-C12:0) [cytosol] → ADP [cytosol] + Phosphate [cytosol] + H+ [cytosol] + pe120 [periplasm]

178. ijo1366_T_ECOLI_1662_CO2tpp
   co2 [periplasm] ⇌ CO2 [cytosol]

179. ijo1366_T_ECOLI_2070_XMPtex
   xmp [extracellular space] ⇌ xmp [periplasm]

180. ijo1366_T_ECOLI_1387_12DGR181tipp
   12dgr181 [periplasm] → 1,2-Diacyl-sn-glycerol (dioctadec-11-enoyl, n-C18:1) [cytosol]

181. ijo1366_T_ECOLI_1425_2AGPA161tipp
   2hdec9eg3p [periplasm] → 2-hexadec-9-enoyl-sn-glycerol 3-phosphate [cytosol]

182. ijo1366_T_ECOLI_2018_PYRtex
   Pyruvate [extracellular space] ⇌ pyr [periplasm]

183. ijo1366_T_ECOLI_2046_TRPtex
   trp-L [extracellular space] ⇌ trp-L [periplasm]

184. ijo1366_T_ECOLI_1885_TRPt2rpp
   trp-L [periplasm] + H+ [periplasm] ⇌ L-Tryptophan [cytosol] + H+ [cytosol]

185. ijo1366_T_ECOLI_2015_PSCLYStex
   psclys [extracellular space] ⇌ psclys [periplasm]

186. ijo1366_T_ECOLI_1872_PSCLYSt2pp
   H+ [periplasm] + psclys [periplasm] → H+ [cytosol] + Psicoselysine [cytosol]

187. ijo1366_T_ECOLI_1413_2AGPG141tipp
   2agpg141 [periplasm] → 2-Acyl-sn-glycero-3-phosphoglycerol (n-C14:1) [cytosol]

188. ijo1366_ECOLI_1497_AGM3Pt2pp_nottransport
   H+ [periplasm] + anhgm3p [periplasm] → H+ [cytosol] + N-Acetyl-D-glucosamine(anhydrous)N-Acetylmuramyl-tripeptide [cytosol]

189. ijo1366_T_ECOLI_1390_12PPDStex
   12ppd-S [extracellular space] ⇌ 12ppd-S [periplasm]

190. ijo1366_T_ECOLI_1391_12PPDStpp
   12ppd-S [periplasm] ⇌ 12ppd-S [cytosol]

191. ijo1366_T_ECOLI_2023_DSERtex
   ser-D [extracellular space] ⇌ ser-D [periplasm]

192. ijo1366_T_ECOLI_1876_DSERt2pp
   H+ [periplasm] + ser-D [periplasm] → H+ [cytosol] + ser-D [cytosol]

193. ijo1366_T_ECOLI_1622_PGP161abcpp
   H2O [cytosol] + ATP [cytosol] + Phosphatidylglycerophosphate (dihexadec-9-enoyl, n-C16:1) [cytosol] → ADP [cytosol] + Phosphate [cytosol] + H+ [cytosol] + pgp161 [periplasm]

194. ijo1366_T_ECOLI_1776_GALtex
   gal [extracellular space] ⇌ gal [periplasm]

195. ijo1366_T_ECOLI_1564_GALabcpp
   H2O [cytosol] + ATP [cytosol] + gal [periplasm] → ADP [cytosol] + Phosphate [cytosol] + H+ [cytosol] + gal [cytosol]

196. ijo1366_T_ECOLI_1777_GALt2pp
   H+ [periplasm] + gal [periplasm] → H+ [cytosol] + gal [cytosol]

197. ijo1366_T_ECOLI_1433_3CMPtex
   3'-CMP [extracellular space] ⇌ 3cmp [periplasm]

198. ijo1366_T_ECOLI_1655_CHLtex
   chol [extracellular space] ⇌ chol [periplasm]

199. ijo1366_T_ECOLI_1528_CHLabcpp
   H2O [cytosol] + ATP [cytosol] + chol [periplasm] → ADP [cytosol] + Phosphate [cytosol] + H+ [cytosol] + chol [cytosol]

200. ijo1366_T_ECOLI_1656_CHLt2pp
   H+ [periplasm] + chol [periplasm] → H+ [cytosol] + chol [cytosol]

201. ijo1366_T_ECOLI_1927_4PEPTtex
   LalaDgluMdapDala [extracellular space] ⇌ LalaDgluMdapDala [periplasm]

202. ijo1366_ECOLI_1928_4PEPTabcpp_nottransport
   H2O [cytosol] + ATP [cytosol] + LalaDgluMdapDala [periplasm] → ADP [cytosol] + Phosphate [cytosol] + H+ [cytosol] + L-alanine-D-glutamate-meso-2,6-diaminoheptanedioate-D-alanine [cytosol]

203. ijo1366_T_ECOLI_1453_ACGALtex
   acgal [extracellular space] ⇌ acgal [periplasm]

204. ijo1366_T_ECOLI_1978_NI2tex
   ni2 [extracellular space] ⇌ ni2 [periplasm]

205. ijo1366_T_ECOLI_1595_NI2uabcpp
   H2O [cytosol] + ATP [cytosol] + ni2 [periplasm] → ADP [cytosol] + Phosphate [cytosol] + H+ [cytosol] + ni2 [cytosol]

206. ijo1366_T_ECOLI_1594_NI2abcpp
   H2O [cytosol] + ATP [cytosol] + ni2 [cytosol] → ADP [cytosol] + Phosphate [cytosol] + H+ [cytosol] + ni2 [periplasm]

207. ijo1366_T_ECOLI_1979_NI2tpp
   ni2 [periplasm] → ni2 [cytosol]

208. ijo1366_T_ECOLI_1865_NI2t3pp
   H+ [periplasm] + ni2 [cytosol] → H+ [cytosol] + ni2 [periplasm]

209. ijo1366_T_ECOLI_1726_ETOHtex
   etoh [extracellular space] ⇌ etoh [periplasm]

210. T_ECOLI_1727_ETOHt2rpp
   H+ [periplasm] + etoh [periplasm] ⇌ H+ [cytosol] + etoh [cytosol]

211. Ethanol reversible transport via diffusion (periplasm)
   etoh [periplasm] ⇌ etoh [cytosol]

212. ijo1366_T_ECOLI_1398_23CGMPtex
   23cgmp [extracellular space] ⇌ 23cgmp [periplasm]

213. ijo1366_T_ECOLI_1597_PA120abcpp
   H2O [cytosol] + ATP [cytosol] + 1,2-didodecanoyl-sn-glycerol 3-phosphate [cytosol] → ADP [cytosol] + Phosphate [cytosol] + H+ [cytosol] + pa120 [periplasm]

214. T_ECOLI_1115_DM_OXAM
   oxam [cytosol] → oxam [extracellular space]

215. ijo1366_T_ECOLI_1612_PG140abcpp
   H2O [cytosol] + ATP [cytosol] + Phosphatidylglycerol (ditetradecanoyl, n-C14:0) [cytosol] → ADP [cytosol] + Phosphate [cytosol] + H+ [cytosol] + pg140 [periplasm]

216. ijo1366_T_ECOLI_1458_ACMANAtex
   acmana [extracellular space] ⇌ acmana [periplasm]

217. ijo1366_T_ECOLI_1459_ACMANAptspp
   Phosphoenolpyruvate [cytosol] + acmana [periplasm] → Pyruvate [cytosol] + acmanap [cytosol]

218. ijo1366_T_ECOLI_1419_DDGLCNtex
   2ddglcn [extracellular space] ⇌ 2ddglcn [periplasm]

219. ijo1366_T_ECOLI_1420_DDGLCNt2rpp
   H+ [periplasm] + 2ddglcn [periplasm] ⇌ H+ [cytosol] + 2ddglcn [cytosol]

220. ijo1366_T_ECOLI_1773_G6Ptex
   g6p [extracellular space] ⇌ g6p [periplasm]

221. ijo1366_T_ECOLI_1774_G6Pt6_2pp
   2 Phosphate [cytosol] + g6p [periplasm] → 2 Phosphate [periplasm] + D-glucose-6-phosphate [cytosol]

222. ijo1366_T_ECOLI_1617_PG181abcpp
   H2O [cytosol] + ATP [cytosol] + Phosphatidylglycerol (dioctadec-11-enoyl, n-C18:1) [cytosol] → ADP [cytosol] + Phosphate [cytosol] + H+ [cytosol] + pg181 [periplasm]

223. ijo1366_T_ECOLI_1990_O2tex
   o2 [extracellular space] ⇌ O2 [periplasm]

224. ijo1366_T_ECOLI_1682_CYANtex
   cyan [extracellular space] ⇌ cyan [periplasm]

225. ijo1366_T_ECOLI_1911_HYXNtex
   hxan [extracellular space] ⇌ hxan [periplasm]

226. ijo1366_T_ECOLI_1912_HYXNtpp
   hxan [periplasm] ⇌ HYXN [cytosol]

227. ijo1366_T_ECOLI_1451_ACALDtex
   Acetaldehyde [extracellular space] ⇌ acald [periplasm]

228. ijo1366_T_ECOLI_1452_ACALDtpp
   acald [periplasm] ⇌ Acetaldehyde [cytosol]

229. ijo1366_T_ECOLI_1606_PE141abcpp
   H2O [cytosol] + ATP [cytosol] + Phosphatidylethanolamine (ditetradec-7-enoyl, n-C14:1) [cytosol] → ADP [cytosol] + Phosphate [cytosol] + H+ [cytosol] + pe141 [periplasm]

230. ijo1366_T_ECOLI_1683_CYNTtex
   cynt [extracellular space] ⇌ cynt [periplasm]

231. ijo1366_T_ECOLI_1684_CYNTt2pp
   H+ [periplasm] + cynt [periplasm] → H+ [cytosol] + cynt [cytosol]

232. ijo1366_T_ECOLI_1437_HPPPNtex
   3hpppn [extracellular space] ⇌ 3hpppn [periplasm]

233. ijo1366_T_ECOLI_1438_HPPPNt2rpp
   3hpppn [periplasm] + H+ [periplasm] ⇌ 3-(3-hydroxy-phenyl)propionate [cytosol] + H+ [cytosol]

234. ijo1366_T_ECOLI_1841_HOMt2pp
   H+ [periplasm] + hom-L [cytosol] → H+ [cytosol] + hom-L [periplasm]

235. ijo1366_T_ECOLI_1909_HOMtex
   hom-L [extracellular space] ⇌ hom-L [periplasm]

236. ijo1366_T_ECOLI_1757_FRULYStex
   frulys [extracellular space] ⇌ frulys [periplasm]

237. ijo1366_T_ECOLI_1758_FRULYSt2pp
   H+ [periplasm] + frulys [periplasm] → H+ [cytosol] + Fructoselysine [cytosol]

238. ijo1366_T_ECOLI_1787_GALURtex
   galur [extracellular space] ⇌ galur [periplasm]

239. ijo1366_T_ECOLI_1788_GALURt2rpp
   H+ [periplasm] + galur [periplasm] ⇌ H+ [cytosol] + galur [cytosol]

240. ijo1366_T_ECOLI_1789_GAMtex
   gam [extracellular space] ⇌ gam [periplasm]

241. ijo1366_T_ECOLI_1790_GAMptspp
   Phosphoenolpyruvate [cytosol] + gam [periplasm] → Pyruvate [cytosol] + gam6p [cytosol]

242. ijo1366_T_ECOLI_1804_GLCURtex
   Glucuronate [extracellular space] ⇌ glcur [periplasm]

243. ijo1366_T_ECOLI_1805_GLCURt2rpp
   H+ [periplasm] + glcur [periplasm] ⇌ H+ [cytosol] + glcur [cytosol]

244. ijo1366_T_ECOLI_2028_SO3tex
   so3 [extracellular space] ⇌ so3 [periplasm]

245. ijo1366_T_ECOLI_1908_HIStex
   his-L [extracellular space] ⇌ his-L [periplasm]

246. ijo1366_T_ECOLI_1840_HISt2rpp
   H+ [periplasm] + his-L [periplasm] ⇌ H+ [cytosol] + L-Histidine [cytosol]

247. ijo1366_T_ECOLI_1573_HISabcpp
   H2O [cytosol] + ATP [cytosol] + his-L [periplasm] → ADP [cytosol] + Phosphate [cytosol] + H+ [cytosol] + L-Histidine [cytosol]

248. ijo1366_T_ECOLI_1626_PIuabcpp
   H2O [cytosol] + ATP [cytosol] + Phosphate [periplasm] → ADP [cytosol] + 2 Phosphate [cytosol] + H+ [cytosol]

249. ijo1366_T_ECOLI_1680_CU2tex
   cu2 [extracellular space] ⇌ cu2 [periplasm]

250. ijo1366_T_ECOLI_1681_CU2tpp
   cu2 [periplasm] → cu2 [cytosol]

251. ijo1366_T_ECOLI_1546_CU2abcpp
   H2O [cytosol] + ATP [cytosol] + cu2 [cytosol] → ADP [cytosol] + Phosphate [cytosol] + H+ [cytosol] + cu2 [periplasm]

252. ijo1366_T_ECOLI_1811_GLYtex
   gly [extracellular space] ⇌ gly [periplasm]

253. ijo1366_T_ECOLI_1812_GLYt2pp
   gly [periplasm] + H+ [periplasm] → Glycine [cytosol] + H+ [cytosol]

254. ijo1366_T_ECOLI_2071_XTSNtex
   xtsn [extracellular space] ⇌ xtsn [periplasm]

255. ijo1366_T_ECOLI_1893_XTSNt2rpp
   H+ [periplasm] + xtsn [periplasm] ⇌ H+ [cytosol] + xtsn [cytosol]

256. ijo1366_T_ECOLI_2067_VALtex
   val-L [extracellular space] ⇌ L-Valine [periplasm]

257. ijo1366_T_ECOLI_1891_VALt2rpp
   H+ [periplasm] + L-Valine [periplasm] ⇌ H+ [cytosol] + L-Valine [cytosol]

258. ijo1366_T_ECOLI_1639_VALabcpp
   H2O [cytosol] + ATP [cytosol] + L-Valine [periplasm] → ADP [cytosol] + Phosphate [cytosol] + H+ [cytosol] + L-Valine [cytosol]

259. ijo1366_T_ECOLI_1910_HXAtex
   hxa [extracellular space] ⇌ hxa [periplasm]

260. ijo1366_ECOLI_1533_FACOAL60t2pp_nottransport
   ATP [cytosol] + CoA [cytosol] + H+ [periplasm] + hxa [periplasm] → PPi [cytosol] + AMP [cytosol] + H+ [cytosol] + hxcoa [cytosol]

261. ijo1366_T_ECOLI_1842_HEXt2rpp
   H+ [periplasm] + hxa [periplasm] ⇌ H+ [cytosol] + hxa [cytosol]

262. ijo1366_T_ECOLI_1406_2AGPE141tipp
   2agpe141 [periplasm] → 2-Acyl-sn-glycero-3-phosphoethanolamine (n-C14:1) [cytosol]

263. ijo1366_T_ECOLI_1625_PHEMEabcpp
   H2O [cytosol] + ATP [cytosol] + Heme [cytosol] → ADP [cytosol] + Phosphate [cytosol] + pheme [periplasm] + H+ [cytosol]

264. ijo1366_T_ECOLI_2005_PHEMEtiex
   pheme [periplasm] → pheme [extracellular space]

265. ijo1366_T_ECOLI_1400_23DAPPAtex
   23dappa [extracellular space] ⇌ 23dappa [periplasm]

266. ijo1366_T_ECOLI_1401_23DAPPAt2pp
   H+ [periplasm] + 23dappa [periplasm] → H+ [cytosol] + 2,3-Diaminopropionate [cytosol]

267. ijo1366_T_ECOLI_1924_L_LACtex
   lac-L [extracellular space] ⇌ lac-L [periplasm]

268. ijo1366_T_ECOLI_1851_L_LACt2rpp
   H+ [periplasm] + lac-L [periplasm] ⇌ H+ [cytosol] + lac-L [cytosol]

Subsystem: Transport